One subsystem of AGORA2 Staphylococcus aureus M0580, a genome-scale metabolic model of Staphylococcus aureus M0580, version 2.01: 8 reactions and 8 genes.

reaction | equation | compartment | EC | gene rule | PMID
L-alanine dehydrogenase | L-alanine + H2O + NAD+ => H+ + NADH + Ammonium + Pyruvate | cytosol | 1.4.1.1 | 1158688.3.524.peg or 1158688.3.792.peg | -
Alanine Racemase | L-alanine <=> D-alanine | cytosol | 5.1.1.1 | 1158688.3.1194.peg | -
D-alanine--D-alanine ligase (EC 6.3.2.4) | 2 D-alanine + ATP => ADP + D-Alanyl-D-alanine + H+ + phosphate | cytosol | 6.3.2.4 | - | -
Argininosuccinate Lyase | N(omega)-(L-Arginino)succinate <=> L-arginine + Fumarate | cytosol | 4.3.2.1 | 1158688.3.1048_25.peg or 1158688.3.47_26.peg | -
Argininosuccinate Synthase | L-aspartate + ATP + L-citrulline => AMP + N(omega)-(L-Arginino)succinate + H+ + Diphosphate | cytosol | 6.3.4.5 | 1158688.3.48_23.peg | -
Asparagine Synthase (Glutamine-Hydrolysing) | L-aspartate + ATP + L-glutamine + H2O => AMP + L-asparagine + L-glutamate + H+ + Diphosphate | cytosol | 6.3.5.4 | - | -
L-Asparagine Amidohydrolase / Cyanoamino Acid Metabolism / Nitrogen Metabolism Ec:3.5.1.1 Ec:3.5.1.38 | L-asparagine + H2O => L-aspartate + Ammonium | cytosol | 3.5.1.38 | 1158688.3.562_15.peg | -
Aspartate Transaminase | 2-Oxoglutarate + L-aspartate <=> L-glutamate + Oxaloacetate | cytosol | 2.6.1.1 | 1158688.3.1077.peg | -

Genes: 1158688.3.524.peg, 1158688.3.792.peg, 1158688.3.1194.peg, 1158688.3.1048_25.peg, 1158688.3.47_26.peg, 1158688.3.48_23.peg, 1158688.3.1077.peg, 1158688.3.562_15.peg

Subsystem: Alanine and aspartate metabolism